# Metabolic pathways - Bacillus thuringiensis Bt407 (part 2 of 8)
KEGG pathway btg01100
Organism: Bacillus thuringiensis Bt407 (Prokaryotes > Bacteria > Bacilli > Bacillus)
Derived from the reference map by orthology, which does not show that the pathway is active here.

Glycolysis (Embden-Meyerhof pathway), glucose => pyruvate (module M00001, complete in this genome)
4. D-Fructose 1,6-bisphosphate <=> Glycerone phosphate + D-Glyceraldehyde 3-phosphate (R01068, EC 4.1.2.13). Catalysed by fructose-bisphosphate aldolase, class II: fba (BTB_c55370).
5. Glycerone phosphate <=> D-Glyceraldehyde 3-phosphate. D-Glyceraldehyde 3-phosphate <=> Glycerone phosphate (R01015, EC 5.3.1.1). Catalysed by triosephosphate isomerase (TIM): tpiA (BTB_c53280).
6. D-Glyceraldehyde 3-phosphate <=> 3-Phospho-D-glyceroyl phosphate. D-Glyceraldehyde 3-phosphate + Orthophosphate + NAD+ <=> 3-Phospho-D-glyceroyl phosphate + NADH + H+ (R01061, EC 1.2.1.12, 1.2.1.59). Catalysed by glyceraldehyde 3-phosphate dehydrogenase (phosphorylating): gapB1 (BTB_c53300); glyceraldehyde-3-phosphate dehydrogenase (NAD(P)+) (phosphorylating): gapB2 (BTB_c47340). Alternatively: D-Glyceraldehyde 3-phosphate + Orthophosphate + NADP+ <=> 3-Phospho-D-glyceroyl phosphate + NADPH + H+ (R01063, EC 1.2.1.59). Catalysed by glyceraldehyde-3-phosphate dehydrogenase (NAD(P)+) (phosphorylating): gapB2.
7. 3-Phospho-D-glyceroyl phosphate <=> 3-Phospho-D-glycerate. ATP + 3-Phospho-D-glycerate <=> ADP + 3-Phospho-D-glyceroyl phosphate (R01512, EC 2.7.2.3). Catalysed by phosphoglycerate kinase: pgk (BTB_c53290).
8. 3-Phospho-D-glycerate <=> 2-Phospho-D-glycerate. 2-Phospho-D-glycerate <=> 3-Phospho-D-glycerate (R01518, EC 5.4.2.11, 5.4.2.12). Catalysed by 2,3-bisphosphoglycerate-dependent phosphoglycerate mutase: BTB_c17380, BTB_c21320, gpmA (BTB_c25130), BTB_c38190, BTB_c51950; 2,3-bisphosphoglycerate-independent phosphoglycerate mutase: gpmI (BTB_c53270).
9. 2-Phospho-D-glycerate <=> Phosphoenolpyruvate. 2-Phospho-D-glycerate <=> Phosphoenolpyruvate + H2O (R00658, EC 4.2.1.11). Catalysed by enolase 1/2/3: eno (BTB_c53260).
10. Phosphoenolpyruvate <=> Pyruvate. ATP + Pyruvate <=> ADP + Phosphoenolpyruvate (R00200, EC 2.7.1.40). Catalysed by pyruvate kinase: pyk1 (BTB_c33810), pyk2 (BTB_c47500).

Histidine biosynthesis, PRPP => histidine (module M00026, complete in this genome)
1. 5-Phospho-alpha-D-ribose 1-diphosphate <=> 1-(5-Phospho-D-ribosyl)-ATP. 1-(5-Phospho-D-ribosyl)-ATP + Diphosphate <=> ATP + 5-Phospho-alpha-D-ribose 1-diphosphate (R01071, EC 2.4.2.17). Catalysed by ATP phosphoribosyltransferase: hisG (BTB_c14470); ATP phosphoribosyltransferase regulatory subunit: hisZ (BTB_c14460).
2. 1-(5-Phospho-D-ribosyl)-ATP <=> Phosphoribosyl-AMP. 1-(5-Phospho-D-ribosyl)-ATP + H2O <=> Phosphoribosyl-AMP + Diphosphate (R04035, EC 3.6.1.31). Catalysed by phosphoribosyl-ATP pyrophosphohydrolase: hisE (BTB_c14540).
3. Phosphoribosyl-AMP <=> 5-(5-Phospho-D-ribosylaminoformimino)-1-(5-phosphoribosyl)-imidazole-4-carboxamide. Phosphoribosyl-AMP + H2O <=> 5-(5-Phospho-D-ribosylaminoformimino)-1-(5-phosphoribosyl)-imidazole-4-carboxamide (R04037, EC 3.5.4.19). Catalysed by phosphoribosyl-AMP cyclohydrolase: hisI (BTB_c14530).
4. 5-(5-Phospho-D-ribosylaminoformimino)-1-(5-phosphoribosyl)-imidazole-4-carboxamide <=> N-(5'-Phospho-D-1'-ribulosylformimino)-5-amino-1-(5''-phospho-D-ribosyl)-4-imidazolecarboxamide (R04640, EC 5.3.1.16). Catalysed by phosphoribosylformimino-5-aminoimidazole carboxamide ribotide isomerase: hisA (BTB_c14510).
5. N-(5'-Phospho-D-1'-ribulosylformimino)-5-amino-1-(5''-phospho-D-ribosyl)-4-imidazolecarboxamide <=> D-erythro-1-(Imidazol-4-yl)glycerol 3-phosphate. N-(5'-Phospho-D-1'-ribulosylformimino)-5-amino-1-(5''-phospho-D-ribosyl)-4-imidazolecarboxamide + L-Glutamine <=> D-erythro-1-(Imidazol-4-yl)glycerol 3-phosphate + 1-(5'-Phosphoribosyl)-5-amino-4-imidazolecarboxamide + L-Glutamate (R04558, EC 4.3.2.10). Catalysed by imidazole glycerol-phosphate synthase subunit HisF: hisF (BTB_c14520); imidazole glycerol-phosphate synthase subunit HisH: hisH (BTB_c14500).
6. D-erythro-1-(Imidazol-4-yl)glycerol 3-phosphate <=> 3-(Imidazol-4-yl)-2-oxopropyl phosphate. D-erythro-1-(Imidazol-4-yl)glycerol 3-phosphate <=> 3-(Imidazol-4-yl)-2-oxopropyl phosphate + H2O (R03457, EC 4.2.1.19). Catalysed by imidazoleglycerol-phosphate dehydratase: hisB (BTB_c14490).
7. 3-(Imidazol-4-yl)-2-oxopropyl phosphate <=> L-Histidinol phosphate. L-Histidinol phosphate + 2-Oxoglutarate <=> 3-(Imidazol-4-yl)-2-oxopropyl phosphate + L-Glutamate (R03243, EC 2.6.1.9). Catalysed by histidinol-phosphate aminotransferase: hisC1 (BTB_c15590), hisC2 (BTB_c30700).
8. L-Histidinol phosphate <=> L-Histidinol. L-Histidinol phosphate + H2O <=> L-Histidinol + Orthophosphate (R03013, EC 3.1.3.15). Catalysed by histidinol-phosphatase (PHP family): hisK (BTB_c14550).
9. L-Histidinol <=> L-Histidinal. L-Histidinol + NAD+ <=> L-Histidinal + NADH + H+ (R03012, EC 1.1.1.23). Catalysed by histidinol dehydrogenase: hisD (BTB_c14480).
10. L-Histidinal <=> L-Histidine. L-Histidinal + H2O + NAD+ <=> L-Histidine + NADH + H+ (R01163, EC 1.1.1.23). Catalysed by histidinol dehydrogenase: hisD.

Lysine biosynthesis, acetyl-DAP pathway, aspartate => lysine (module M00525, complete in this genome)
1. L-Aspartate <=> 4-Phospho-L-aspartate. ATP + L-Aspartate <=> ADP + 4-Phospho-L-aspartate (R00480, EC 2.7.2.4). Catalysed by aspartate kinase: lysC (BTB_c17990), dapG (BTB_c38720).
2. 4-Phospho-L-aspartate <=> L-Aspartate 4-semialdehyde. L-Aspartate 4-semialdehyde + Orthophosphate + NADP+ <=> 4-Phospho-L-aspartate + NADPH + H+ (R02291, EC 1.2.1.11). Catalysed by aspartate-semialdehyde dehydrogenase: asd1 (BTB_c24410), asd2 (BTB_c38730).
3. L-Aspartate 4-semialdehyde <=> (2S,4S)-4-Hydroxy-2,3,4,5-tetrahydrodipicolinate. L-Aspartate 4-semialdehyde + Pyruvate <=> (2S,4S)-4-Hydroxy-2,3,4,5-tetrahydrodipicolinate + H2O (R10147, EC 4.3.3.7). Catalysed by 4-hydroxy-tetrahydrodipicolinate synthase: dapA1 (BTB_c29510), dapA2 (BTB_c38710).
4. (2S,4S)-4-Hydroxy-2,3,4,5-tetrahydrodipicolinate <=> 2,3,4,5-Tetrahydrodipicolinate. 2,3,4,5-Tetrahydrodipicolinate + NAD+ + H2O <=> (2S,4S)-4-Hydroxy-2,3,4,5-tetrahydrodipicolinate + NADH + H+ (R04198, EC 1.17.1.8). Catalysed by 4-hydroxy-tetrahydrodipicolinate reductase: dapB (BTB_c15730). Alternatively: 2,3,4,5-Tetrahydrodipicolinate + NADP+ + H2O <=> (2S,4S)-4-Hydroxy-2,3,4,5-tetrahydrodipicolinate + NADPH + H+ (R04199, EC 1.17.1.8). Catalysed by 4-hydroxy-tetrahydrodipicolinate reductase: dapB.
5. 2,3,4,5-Tetrahydrodipicolinate <=> N-Acetyl-L-2-amino-6-oxopimelate. 2,3,4,5-Tetrahydrodipicolinate + Acetyl-CoA + H2O <=> N-Acetyl-L-2-amino-6-oxopimelate + CoA (R04364, EC 2.3.1.89). Catalysed by tetrahydrodipicolinate N-acetyltransferase: dapH (BTB_c41150).
6. N-Acetyl-L-2-amino-6-oxopimelate <=> N6-Acetyl-LL-2,6-diaminoheptanedioate. N6-Acetyl-LL-2,6-diaminoheptanedioate + 2-Oxoglutarate <=> N-Acetyl-L-2-amino-6-oxopimelate + L-Glutamate (R04467, EC 2.6.1.-). Catalysed by aminotransferase: patA (BTB_c41430).
7. N6-Acetyl-LL-2,6-diaminoheptanedioate <=> LL-2,6-Diaminoheptanedioate. N6-Acetyl-LL-2,6-diaminoheptanedioate + H2O <=> Acetate + LL-2,6-Diaminoheptanedioate (R02733, EC 3.5.1.47). Catalysed by N-acetyldiaminopimelate deacetylase: BTB_c41140.
8. LL-2,6-Diaminoheptanedioate <=> meso-2,6-Diaminoheptanedioate (R02735, EC 5.1.1.7). Catalysed by diaminopimelate epimerase: dapF (BTB_c51640).
9. meso-2,6-Diaminoheptanedioate <=> L-Lysine. meso-2,6-Diaminoheptanedioate <=> L-Lysine + CO2 (R00451, EC 4.1.1.20). Catalysed by diaminopimelate decarboxylase: lysA (BTB_c14610).

Methionine biosynthesis, aspartate => homoserine => methionine (module M00017, complete in this genome)
1. L-Aspartate <=> 4-Phospho-L-aspartate. Reaction R00480 (lysC, dapG), as in step 1 of module M00525.
2. 4-Phospho-L-aspartate <=> L-Aspartate 4-semialdehyde. Reaction R02291 (asd1, asd2), as in step 2 of module M00525.
3. L-Aspartate 4-semialdehyde <=> L-Homoserine. L-Homoserine + NAD+ <=> L-Aspartate 4-semialdehyde + NADH + H+ (R01773, EC 1.1.1.3). Catalysed by homoserine dehydrogenase: hom1 (BTB_c20350), hom2 (BTB_c26620), hom3 (BTB_c56040). Alternatively: L-Homoserine + NADP+ <=> L-Aspartate 4-semialdehyde + NADPH + H+ (R01775, EC 1.1.1.3). Catalysed by homoserine dehydrogenase: hom1, hom2, hom3.
4. L-Homoserine <=> O-Succinyl-L-homoserine. Succinyl-CoA + L-Homoserine <=> CoA + O-Succinyl-L-homoserine (R01777, EC 2.3.1.46). Catalysed by homoserine O-acetyltransferase/O-succinyltransferase: metX (BTB_c48860); homoserine O-succinyltransferase/O-acetyltransferase: metA (BTB_c56050).
5. O-Succinyl-L-homoserine <=> L-Cystathionine. O-Succinyl-L-homoserine + L-Cysteine <=> L-Cystathionine + Succinate (R03260, EC 2.5.1.48). Catalysed by cystathionine gamma-synthase: metI2 (BTB_c43990).
6. From the product of step 3: L-Homoserine <=> O-Phospho-L-homoserine. ATP + L-Homoserine <=> ADP + O-Phospho-L-homoserine (R01771, EC 2.7.1.39). Catalysed by homoserine kinase: thrB (BTB_c20370).
7. O-Phospho-L-homoserine <=> L-Cystathionine. Reaction R13363. No gene is listed for this step.
8. L-Cystathionine <=> L-Homocysteine. L-Cystathionine + H2O <=> L-Homocysteine + Ammonia + Pyruvate (R01286, EC 4.4.1.13). Catalysed by cysteine-S-conjugate beta-lyase: metC (BTB_c44000); cysteine-S-conjugate beta-lyase: patB (BTB_c50700).
9. L-Homocysteine <=> L-Methionine. 5-Methyltetrahydrofolate + L-Homocysteine <=> Tetrahydrofolate + L-Methionine (R00946, EC 2.1.1.13). Catalysed by 5-methyltetrahydrofolate--homocysteine methyltransferase: metH (BTB_c43970); methionine synthase / methylenetetrahydrofolate reductase (NADH): yitJ (BTB_c43980). Alternatively: 5-Methyltetrahydropteroyltri-L-glutamate + L-Homocysteine <=> Tetrahydropteroyltri-L-glutamate + L-Methionine (R04405, EC 2.1.1.14). Catalysed by 5-methyltetrahydropteroyltriglutamate--homocysteine methyltransferase: metE (BTB_c41370).

Pimeloyl-ACP biosynthesis, BioC-BioH pathway, malonyl-ACP => pimeloyl-ACP (module M00572, complete in this genome)
1. Malonyl-[acyl-carrier protein] <=> Malonyl-[acp] methyl ester. S-Adenosyl-L-methionine + Malonyl-[acyl-carrier protein] <=> S-Adenosyl-L-homocysteine + Malonyl-[acp] methyl ester (R09543, EC 2.1.1.197). Catalysed by malonyl-CoA O-methyltransferase: bioC (BTB_c42520).
2. Malonyl-[acp] methyl ester <=> 3-Ketoglutaryl-[acp] methyl ester. Malonyl-[acp] methyl ester + Malonyl-[acyl-carrier protein] <=> 3-Ketoglutaryl-[acp] methyl ester + CO2 + Acyl-carrier protein (R10115, EC 2.3.1.179). Catalysed by 3-oxoacyl-[acyl-carrier-protein] synthase II: fabF.
3. 3-Ketoglutaryl-[acp] methyl ester <=> 3-Hydroxyglutaryl-[acp] methyl ester. 3-Ketoglutaryl-[acp] methyl ester + NADPH + H+ <=> 3-Hydroxyglutaryl-[acp] methyl ester + NADP+ (R10116, EC 1.1.1.100). Catalysed by 3-oxoacyl-[acyl-carrier protein] reductase: BTB_c18260, BTB_c32630, BTB_c33850, fabG2, fabG3, fabG4, ytkK.
4. 3-Hydroxyglutaryl-[acp] methyl ester <=> Enoylglutaryl-[acp] methyl ester. 3-Hydroxyglutaryl-[acp] methyl ester <=> Enoylglutaryl-[acp] methyl ester + H2O (R10117, EC 4.2.1.59). Catalysed by 3-hydroxyacyl-[acyl-carrier-protein] dehydratase: BTB_c30180, fabZ.
5. Enoylglutaryl-[acp] methyl ester <=> Glutaryl-[acp] methyl ester. Enoylglutaryl-[acp] methyl ester + NADPH + H+ <=> Glutaryl-[acp] methyl ester + NADP+ (R10118, EC 1.3.1.10). Catalysed by enoyl-[acyl-carrier protein] reductase I: fabI.
6. Glutaryl-[acp] methyl ester <=> 3-Ketopimeloyl-[acp] methyl ester. Glutaryl-[acp] methyl ester + Malonyl-[acyl-carrier protein] <=> 3-Ketopimeloyl-[acp] methyl ester + CO2 + Acyl-carrier protein (R10119, EC 2.3.1.179). Catalysed by 3-oxoacyl-[acyl-carrier-protein] synthase II: fabF.
7. 3-Ketopimeloyl-[acp] methyl ester <=> 3-Hydroxypimeloyl-[acp] methyl ester. 3-Ketopimeloyl-[acp] methyl ester + NADPH + H+ <=> 3-Hydroxypimeloyl-[acp] methyl ester + NADP+ (R10120, EC 1.1.1.100). Catalysed by 3-oxoacyl-[acyl-carrier protein] reductase: BTB_c18260, BTB_c32630, BTB_c33850, fabG2, fabG3, fabG4, ytkK.
8. 3-Hydroxypimeloyl-[acp] methyl ester <=> Enoylpimeloyl-[acp] methyl ester. 3-Hydroxypimeloyl-[acp] methyl ester <=> Enoylpimeloyl-[acp] methyl ester + H2O (R10121, EC 4.2.1.59). Catalysed by 3-hydroxyacyl-[acyl-carrier-protein] dehydratase: BTB_c30180, fabZ.
9. Enoylpimeloyl-[acp] methyl ester <=> Pimeloyl-[acyl-carrier protein] methyl ester. Enoylpimeloyl-[acp] methyl ester + NADPH + H+ <=> Pimeloyl-[acyl-carrier protein] methyl ester + NADP+ (R10122, EC 1.3.1.10). Catalysed by enoyl-[acyl-carrier protein] reductase I: fabI.
10. Pimeloyl-[acyl-carrier protein] methyl ester <=> Pimeloyl-[acyl-carrier protein]. Pimeloyl-[acyl-carrier protein] methyl ester + H2O <=> Pimeloyl-[acyl-carrier protein] + Methanol (R09725, EC 3.1.1.85). Catalysed by pimeloyl-[acyl-carrier protein] methyl ester esterase: BTB_c42530.

Riboflavin biosynthesis, plants and bacteria, GTP => riboflavin/FMN/FAD (module M00125, complete in this genome)
1. GTP <=> 2,5-Diamino-6-(5-phospho-D-ribosylamino)pyrimidin-4(3H)-one. GTP + 4 H2O <=> Formate + 2,5-Diamino-6-(5-phospho-D-ribosylamino)pyrimidin-4(3H)-one + 2 Orthophosphate (R00425, EC 3.5.4.25). Catalysed by GTP cyclohydrolase II: ribA (BTB_c34480); 3,4-dihydroxy 2-butanone 4-phosphate synthase / GTP cyclohydrolase II: ribBA (BTB_c42480).
2. 2,5-Diamino-6-(5-phospho-D-ribosylamino)pyrimidin-4(3H)-one <=> 5-Amino-6-(5'-phosphoribosylamino)uracil. 2,5-Diamino-6-(5-phospho-D-ribosylamino)pyrimidin-4(3H)-one + H2O <=> 5-Amino-6-(5'-phosphoribosylamino)uracil + Ammonia (R03459, EC 3.5.4.26). Catalysed by diaminohydroxyphosphoribosylaminopyrimidine deaminase / 5-amino-6-(5-phosphoribosylamino)uracil reductase: ribD1 (BTB_c34470), ribD2 (BTB_c42460).
3. 5-Amino-6-(5'-phosphoribosylamino)uracil <=> 5-Amino-6-(5'-phospho-D-ribitylamino)uracil. 5-Amino-6-(5'-phospho-D-ribitylamino)uracil + NADP+ <=> 5-Amino-6-(5'-phosphoribosylamino)uracil + NADPH + H+ (R03458, EC 1.1.1.193). Catalysed by diaminohydroxyphosphoribosylaminopyrimidine deaminase / 5-amino-6-(5-phosphoribosylamino)uracil reductase: ribD1, ribD2.
4. 5-Amino-6-(5'-phospho-D-ribitylamino)uracil <=> 5-Amino-6-(1-D-ribitylamino)uracil. 5-Amino-6-(5'-phospho-D-ribitylamino)uracil + H2O <=> 5-Amino-6-(1-D-ribitylamino)uracil + Orthophosphate (R07280, EC 3.1.3.104). Catalysed by 5-amino-6-(5-phospho-D-ribitylamino)uracil phosphatase: yitU (BTB_c12200).
5. New starting compound: D-Ribulose 5-phosphate <=> L-3,4-Dihydroxybutan-2-one 4-phosphate. D-Ribulose 5-phosphate <=> L-3,4-Dihydroxybutan-2-one 4-phosphate + Formate (R07281, EC 4.1.99.12). Catalysed by 3,4-dihydroxy 2-butanone 4-phosphate synthase / GTP cyclohydrolase II: ribBA.
6. 5-Amino-6-(1-D-ribitylamino)uracil + L-3,4-Dihydroxybutan-2-one 4-phosphate <=> 6,7-Dimethyl-8-(D-ribityl)lumazine. 5-Amino-6-(1-D-ribitylamino)uracil + L-3,4-Dihydroxybutan-2-one 4-phosphate <=> 6,7-Dimethyl-8-(D-ribityl)lumazine + 2 H2O + Orthophosphate (R04457, EC 2.5.1.78). Catalysed by 6,7-dimethyl-8-ribityllumazine synthase: ribH (BTB_c42490).
7. 6,7-Dimethyl-8-(D-ribityl)lumazine <=> Riboflavin. 2 6,7-Dimethyl-8-(D-ribityl)lumazine <=> Riboflavin + 5-Amino-6-(1-D-ribitylamino)uracil (R00066, EC 2.5.1.9). Catalysed by riboflavin synthase: ribE (BTB_c42470).
8. Riboflavin <=> FMN. ATP + Riboflavin <=> ADP + FMN (R00549, EC 2.7.1.26). Catalysed by riboflavin kinase / FMN adenylyltransferase: ribC (BTB_c39340).
9. FMN <=> FAD. ATP + FMN <=> Diphosphate + FAD (R00161, EC 2.7.7.2). Catalysed by riboflavin kinase / FMN adenylyltransferase: ribC.

Gluconeogenesis, oxaloacetate => fructose-6P (module M00003, complete in this genome)
1. Oxaloacetate <=> Phosphoenolpyruvate. ATP + Oxaloacetate <=> ADP + Phosphoenolpyruvate + CO2 (R00341, EC 4.1.1.49). Catalysed by phosphoenolpyruvate carboxykinase (ATP): pckA (BTB_c49200).
2. Phosphoenolpyruvate <=> 2-Phospho-D-glycerate. Reaction R00658 (eno), as in step 9 of module M00001.
3. 2-Phospho-D-glycerate <=> 3-Phospho-D-glycerate. Reaction R01518 (BTB_c17380, BTB_c21320, gpmA, BTB_c38190, BTB_c51950, gpmI), as in step 8 of module M00001.
4. 3-Phospho-D-glycerate <=> 3-Phospho-D-glyceroyl phosphate. Reaction R01512 (pgk), as in step 7 of module M00001.
5. 3-Phospho-D-glyceroyl phosphate <=> D-Glyceraldehyde 3-phosphate. Reaction R01061 (gapB1, gapB2), as in step 6 of module M00001. Alternatively: Reaction R01063 (gapB2), as in step 6 of module M00001.
6. D-Glyceraldehyde 3-phosphate <=> Glycerone phosphate. Reaction R01015 (tpiA), as in step 5 of module M00001.
7. Glycerone phosphate + D-Glyceraldehyde 3-phosphate <=> D-Fructose 1,6-bisphosphate. Reaction R01068 (fba), as in step 4 of module M00001.
8. D-Fructose 1,6-bisphosphate <=> D-Fructose 6-phosphate. D-Fructose 1,6-bisphosphate + H2O <=> D-Fructose 6-phosphate + Orthophosphate (R00762, EC 3.1.3.11). Catalysed by fructose-1,6-bisphosphatase II: glpX1 (BTB_c51860), glpX2 (BTB_c55350).

Menaquinone biosynthesis, chorismate (+ polyprenyl-PP) => menaquinol (module M00116, complete in this genome)
1. Chorismate <=> Isochorismate (R01717, EC 5.4.4.2). Catalysed by isochorismate synthase: dhbC (BTB_c23850); menaquinone-specific isochorismate synthase: menF (BTB_c50170).
2. Isochorismate <=> 2-Succinyl-5-enolpyruvyl-6-hydroxy-3-cyclohexene-1-carboxylate. Isochorismate + 2-Oxoglutarate <=> 2-Succinyl-5-enolpyruvyl-6-hydroxy-3-cyclohexene-1-carboxylate + CO2 (R08165, EC 2.2.1.9). Catalysed by 2-succinyl-5-enolpyruvyl-6-hydroxy-3-cyclohexene-1-carboxylate synthase: menD (BTB_c50160).
3. 2-Succinyl-5-enolpyruvyl-6-hydroxy-3-cyclohexene-1-carboxylate <=> (1R,6R)-6-Hydroxy-2-succinylcyclohexa-2,4-diene-1-carboxylate. 2-Succinyl-5-enolpyruvyl-6-hydroxy-3-cyclohexene-1-carboxylate <=> (1R,6R)-6-Hydroxy-2-succinylcyclohexa-2,4-diene-1-carboxylate + Pyruvate (R08166, EC 4.2.99.20). Catalysed by 2-succinyl-6-hydroxy-2,4-cyclohexadiene-1-carboxylate synthase: ytxM (BTB_c50150).
4. (1R,6R)-6-Hydroxy-2-succinylcyclohexa-2,4-diene-1-carboxylate <=> 2-Succinylbenzoate. 2-Succinylbenzoate + H2O <=> (1R,6R)-6-Hydroxy-2-succinylcyclohexa-2,4-diene-1-carboxylate (R04031, EC 4.2.1.113). Catalysed by o-succinylbenzoate synthase: menC (BTB_c50120).
5. 2-Succinylbenzoate <=> 2-Succinylbenzoyl-CoA. ATP + 2-Succinylbenzoate + CoA <=> AMP + Diphosphate + 2-Succinylbenzoyl-CoA (R04030, EC 6.2.1.26). Catalysed by o-succinylbenzoate---CoA ligase: menE (BTB_c50130).
6. 2-Succinylbenzoyl-CoA <=> 1,4-Dihydroxy-2-naphthoyl-CoA. 2-Succinylbenzoyl-CoA <=> 1,4-Dihydroxy-2-naphthoyl-CoA + H2O (R07263, EC 4.1.3.36). Catalysed by naphthoate synthase: menB (BTB_c50140).
7. 1,4-Dihydroxy-2-naphthoyl-CoA <=> 1,4-Dihydroxy-2-naphthoate. 1,4-Dihydroxy-2-naphthoyl-CoA + H2O <=> 1,4-Dihydroxy-2-naphthoate + CoA (R07262, EC 3.1.2.28). Catalysed by 1,4-dihydroxy-2-naphthoyl-CoA hydrolase: yuxO (BTB_c50790).
8. 1,4-Dihydroxy-2-naphthoate + all-trans-Polyprenyl diphosphate <=> Demethylmenaquinol. all-trans-Polyprenyl diphosphate + 1,4-Dihydroxy-2-naphthoate <=> Demethylmenaquinol + Diphosphate + CO2 (R10757, EC 2.5.1.74). Catalysed by 1,4-dihydroxy-2-naphthoate polyprenyltransferase: menA1 (BTB_c32420), menA2 (BTB_c50180).
9. Demethylmenaquinol <=> Menaquinol. Demethylmenaquinol + S-Adenosyl-L-methionine <=> Menaquinol + S-Adenosyl-L-homocysteine (R09736, EC 2.1.1.163). Catalysed by demethylmenaquinone methyltransferase / 2-methoxy-6-polyprenyl-1,4-benzoquinol methylase: ubiE2 (BTB_c15540).

C5 isoprenoid biosynthesis, non-mevalonate pathway (module M00096, complete in this genome)
1. D-Glyceraldehyde 3-phosphate + Pyruvate <=> 1-Deoxy-D-xylulose 5-phosphate. Pyruvate + D-Glyceraldehyde 3-phosphate <=> 1-Deoxy-D-xylulose 5-phosphate + CO2 (R05636, EC 2.2.1.7). Catalysed by 1-deoxy-D-xylulose-5-phosphate synthase: dxs (BTB_c43180).
2. 1-Deoxy-D-xylulose 5-phosphate <=> 2-C-Methyl-D-erythritol 4-phosphate. 2-C-Methyl-D-erythritol 4-phosphate + NADP+ <=> 1-Deoxy-D-xylulose 5-phosphate + NADPH + H+ (R05688, EC 1.1.1.267). Catalysed by 1-deoxy-D-xylulose-5-phosphate reductoisomerase: dxr1 (BTB_c34050), dxr2 (BTB_c39460).
3. 2-C-Methyl-D-erythritol 4-phosphate <=> 4-(Cytidine 5'-diphospho)-2-C-methyl-D-erythritol. 2-C-Methyl-D-erythritol 4-phosphate + CTP <=> 4-(Cytidine 5'-diphospho)-2-C-methyl-D-erythritol + Diphosphate (R05633, EC 2.7.7.60). Catalysed by 2-C-methyl-D-erythritol 4-phosphate cytidylyltransferase: ispD (BTB_c01080).
4. 4-(Cytidine 5'-diphospho)-2-C-methyl-D-erythritol <=> 2-Phospho-4-(cytidine 5'-diphospho)-2-C-methyl-D-erythritol. 4-(Cytidine 5'-diphospho)-2-C-methyl-D-erythritol + ATP <=> 2-Phospho-4-(cytidine 5'-diphospho)-2-C-methyl-D-erythritol + ADP (R05634, EC 2.7.1.148). Catalysed by 4-diphosphocytidyl-2-C-methyl-D-erythritol kinase: ispE (BTB_c00510).
5. 2-Phospho-4-(cytidine 5'-diphospho)-2-C-methyl-D-erythritol <=> 2-C-Methyl-D-erythritol 2,4-cyclodiphosphate. 2-Phospho-4-(cytidine 5'-diphospho)-2-C-methyl-D-erythritol <=> 2-C-Methyl-D-erythritol 2,4-cyclodiphosphate + CMP (R05637, EC 4.6.1.12). Catalysed by 2-C-methyl-D-erythritol 2,4-cyclodiphosphate synthase: ispF (BTB_c01090).
6. 2-C-Methyl-D-erythritol 2,4-cyclodiphosphate <=> 1-Hydroxy-2-methyl-2-butenyl 4-diphosphate. 2-C-Methyl-D-erythritol 2,4-cyclodiphosphate + 2 Reduced ferredoxin <=> 1-Hydroxy-2-methyl-2-butenyl 4-diphosphate + H2O + 2 Oxidized ferredoxin (R08689, EC 1.17.7.1). Catalysed by (E)-4-hydroxy-3-methylbut-2-enyl-diphosphate synthase: ispG (BTB_c44220). Alternatively: 1-Hydroxy-2-methyl-2-butenyl 4-diphosphate + H2O + Oxidized flavodoxin <=> 2-C-Methyl-D-erythritol 2,4-cyclodiphosphate + Reduced flavodoxin (R10859, EC 1.17.7.3). Catalysed by (E)-4-hydroxy-3-methylbut-2-enyl-diphosphate synthase: ispG.
7. 1-Hydroxy-2-methyl-2-butenyl 4-diphosphate <=> Isopentenyl diphosphate. 1-Hydroxy-2-methyl-2-butenyl 4-diphosphate + 2 Reduced ferredoxin + 2 H+ <=> Isopentenyl diphosphate + 2 Oxidized ferredoxin + H2O (R05884, EC 1.17.7.4). Catalysed by 4-hydroxy-3-methylbut-2-en-1-yl diphosphate reductase: ispH (BTB_c44310).
8. Isopentenyl diphosphate <=> Dimethylallyl diphosphate (R01123, EC 5.3.3.2). Catalysed by isopentenyl-diphosphate Delta-isomerase: fni (BTB_c15400).

Heme biosynthesis, bacteria, glutamyl-tRNA => coproporphyrin III => heme (module M00926, complete in this genome)
1. L-Glutamyl-tRNA(Glu) <=> (S)-4-Amino-5-oxopentanoate. L-Glutamyl-tRNA(Glu) + NADPH + H+ <=> (S)-4-Amino-5-oxopentanoate + tRNA(Glu) + NADP+ (R04109, EC 1.2.1.70). Catalysed by glutamyl-tRNA reductase: hemA (BTB_c46030).
2. (S)-4-Amino-5-oxopentanoate <=> 5-Aminolevulinate. 5-Aminolevulinate <=> (S)-4-Amino-5-oxopentanoate (R02272, EC 5.4.3.8). Catalysed by glutamate-1-semialdehyde 2,1-aminomutase: hemL1 (BTB_c05260), hemL2 (BTB_c45980).
3. 5-Aminolevulinate <=> Porphobilinogen. 2 5-Aminolevulinate <=> Porphobilinogen + 2 H2O (R00036, EC 4.2.1.24). Catalysed by porphobilinogen synthase: hemB (BTB_c45990).
4. Porphobilinogen <=> Hydroxymethylbilane. 4 Porphobilinogen + H2O <=> Hydroxymethylbilane + 4 Ammonia (R00084, EC 2.5.1.61). Catalysed by hydroxymethylbilane synthase: hemC (BTB_c46010).
5. Hydroxymethylbilane <=> Uroporphyrinogen III. Hydroxymethylbilane <=> Uroporphyrinogen III + H2O (R03165, EC 4.2.1.75). Catalysed by uroporphyrinogen-III synthase: hemD (BTB_c46000); uroporphyrinogen III methyltransferase / synthase: nasF (BTB_c21960).
6. Uroporphyrinogen III <=> Coproporphyrinogen III. Uroporphyrinogen III <=> Coproporphyrinogen III + 4 CO2 (R03197, EC 4.1.1.37). Catalysed by uroporphyrinogen decarboxylase: hemE (BTB_c11360).
7. Coproporphyrinogen III <=> Coproporphyrin III. Coproporphyrinogen III + 3 Oxygen <=> Coproporphyrin III + 3 Hydrogen peroxide (R04178, EC 1.3.3.15). Catalysed by protoporphyrinogen/coproporphyrinogen III oxidase: hemY1 (BTB_c11380), hemY2 (BTB_c24320).
8. Coproporphyrin III <=> Fe-coproporphyrin III. Fe-coproporphyrin III + 2 H+ <=> Coproporphyrin III + Fe2+ (R11329, EC 4.99.1.9). Catalysed by protoporphyrin/coproporphyrin ferrochelatase: hemH1 (BTB_c11370), hemH2 (BTB_c12070).
9. Fe-coproporphyrin III <=> Heme. Fe-coproporphyrin III + 2 Hydrogen peroxide <=> Heme + 2 CO2 + 4 H2O (R11522, EC 1.3.98.5). Catalysed by hydrogen peroxide-dependent heme synthase: BTB_c55880.

Deoxyribonucleotide biosynthesis, ADP/GDP/CDP/UDP => dATP/dGTP/dCTP/dUTP (module M00053, complete in this genome)
1. ADP <=> dADP. dADP + Thioredoxin disulfide + H2O <=> Thioredoxin + ADP (R02017, EC 1.17.4.1). Catalysed by ribonucleoside-diphosphate reductase alpha chain: nrdE (BTB_c13960); ribonucleoside-diphosphate reductase beta chain: nrdF (BTB_c13970).
2. dADP <=> dATP. ATP + dADP <=> ADP + dATP (R01137, EC 2.7.4.6). Catalysed by nucleoside-diphosphate kinase: ndk (BTB_c15560).
3. New starting compound: GDP <=> dGDP. dGDP + Thioredoxin disulfide + H2O <=> GDP + Thioredoxin (R02019, EC 1.17.4.1). Catalysed by ribonucleoside-diphosphate reductase alpha chain: nrdE; ribonucleoside-diphosphate reductase beta chain: nrdF.
4. dGDP <=> dGTP. ATP + dGDP <=> ADP + dGTP (R01857, EC 2.7.4.6). Catalysed by nucleoside-diphosphate kinase: ndk.
5. New starting compound: CDP <=> dCDP. dCDP + Thioredoxin disulfide + H2O <=> Thioredoxin + CDP (R02024, EC 1.17.4.1). Catalysed by ribonucleoside-diphosphate reductase alpha chain: nrdE; ribonucleoside-diphosphate reductase beta chain: nrdF.
6. dCDP <=> dCTP. ATP + dCDP <=> ADP + dCTP (R02326, EC 2.7.4.6). Catalysed by nucleoside-diphosphate kinase: ndk.
7. New starting compound: UDP <=> dUDP. dUDP + Thioredoxin disulfide + H2O <=> Thioredoxin + UDP (R02018, EC 1.17.4.1). Catalysed by ribonucleoside-diphosphate reductase alpha chain: nrdE; ribonucleoside-diphosphate reductase beta chain: nrdF.
8. dUDP <=> dUTP. ATP + dUDP <=> ADP + dUTP (R02331, EC 2.7.4.6). Catalysed by nucleoside-diphosphate kinase: ndk.

Siroheme biosynthesis, glutamyl-tRNA => siroheme (module M00846, complete in this genome)
1. L-Glutamyl-tRNA(Glu) <=> (S)-4-Amino-5-oxopentanoate. Reaction R04109 (hemA), as in step 1 of module M00926.
2. (S)-4-Amino-5-oxopentanoate <=> 5-Aminolevulinate. Reaction R02272 (hemL1, hemL2), as in step 2 of module M00926.
3. 5-Aminolevulinate <=> Porphobilinogen. Reaction R00036 (hemB), as in step 3 of module M00926.
4. Porphobilinogen <=> Hydroxymethylbilane. Reaction R00084 (hemC), as in step 4 of module M00926.
5. Hydroxymethylbilane <=> Uroporphyrinogen III. Reaction R03165 (hemD, nasF), as in step 5 of module M00926.
6. Uroporphyrinogen III <=> Precorrin 2. 2 S-Adenosyl-L-methionine + Uroporphyrinogen III <=> 2 S-Adenosyl-L-homocysteine + Precorrin 2 (R03194, EC 2.1.1.107). Catalysed by uroporphyrin-III C-methyltransferase: cobA (BTB_c14680); uroporphyrinogen III methyltransferase / synthase: nasF.
7. Precorrin 2 <=> Sirohydrochlorin. Precorrin 2 + NAD+ <=> Sirohydrochlorin + NADH + H+ (R03947, EC 1.3.1.76). Catalysed by precorrin-2 dehydrogenase: sirC1 (BTB_c14700), sirC2 (BTB_c21940).
8. Sirohydrochlorin <=> Siroheme. Siroheme + 2 H+ <=> Fe2+ + Sirohydrochlorin (R02864, EC 4.99.1.4). Catalysed by sirohydrochlorin ferrochelatase: sirB1 (BTB_c14690).

PreQ1 biosynthesis, GTP => 7-Aminomethyl-7-deazaguanine (module M00988, complete in this genome)
1. GTP <=> Formamidopyrimidine nucleoside triphosphate. Reaction R00428 (folE), as in step 1 of module M00126.
2. Formamidopyrimidine nucleoside triphosphate <=> 2,5-Diaminopyrimidine nucleoside triphosphate. Reaction R05046 (folE), as in step 2 of module M00126.
3. 2,5-Diaminopyrimidine nucleoside triphosphate <=> 2,5-Diamino-6-(5'-triphosphoryl-3',4'-trihydroxy-2'-oxopentyl)-amino-4-oxopyrimidine. Reaction R05048 (folE), as in step 3 of module M00126.
4. 2,5-Diamino-6-(5'-triphosphoryl-3',4'-trihydroxy-2'-oxopentyl)-amino-4-oxopyrimidine <=> 7,8-Dihydroneopterin 3'-triphosphate. Reaction R04639 (folE), as in step 4 of module M00126.
5. 7,8-Dihydroneopterin 3'-triphosphate <=> 6-Carboxy-5,6,7,8-tetrahydropterin. 7,8-Dihydroneopterin 3'-triphosphate + H2O <=> 6-Carboxy-5,6,7,8-tetrahydropterin + Acetaldehyde + Triphosphate (R09959, EC 4.1.2.50). Catalysed by 6-pyruvoyltetrahydropterin/6-carboxytetrahydropterin synthase: queD (BTB_c13860).
6. 6-Carboxy-5,6,7,8-tetrahydropterin <=> 7-Carboxy-7-carbaguanine. 6-Carboxy-5,6,7,8-tetrahydropterin <=> 7-Carboxy-7-carbaguanine + Ammonia (R10002, EC 4.3.99.3). Catalysed by 7-carboxy-7-deazaguanine synthase: queE (BTB_c13870).
7. 7-Carboxy-7-carbaguanine <=> 7-Cyano-7-carbaguanine. 2 ATP + Ammonia + 7-Carboxy-7-carbaguanine <=> 2 AMP + 2 Diphosphate + 7-Cyano-7-carbaguanine (R09978, EC 6.3.4.20). Catalysed by 7-cyano-7-deazaguanine synthase: queC (BTB_c13850).
8. 7-Cyano-7-carbaguanine <=> 7-Aminomethyl-7-carbaguanine. 7-Aminomethyl-7-carbaguanine + 2 NADP+ <=> 7-Cyano-7-carbaguanine + 2 NADPH + 2 H+ (R07605, EC 1.7.1.13). Catalysed by 7-cyano-7-deazaguanine reductase: queF (BTB_c13880).

Methylcitrate cycle (module M00982, complete in this genome)
1. Oxaloacetate + Propanoyl-CoA <=> 2-Methylcitrate. 2-Methylcitrate + CoA <=> Propanoyl-CoA + Oxaloacetate + H2O (R00931, EC 2.3.3.5). Catalysed by 2-methylcitrate synthase: citZ.
2. 2-Methylcitrate <=> 2-Methyl-trans-aconitate. Reaction R11263. No gene is listed for this step.
3. 2-Methyl-trans-aconitate <=> (Z)-But-2-ene-1,2,3-tricarboxylate. Reaction R11264. No gene is listed for this step.
- Alternative to steps 2-3: 2-Methylcitrate <=> (Z)-But-2-ene-1,2,3-tricarboxylate. 2-Methylcitrate <=> (Z)-But-2-ene-1,2,3-tricarboxylate + H2O (R04424, EC 4.2.1.79). Catalysed by 2-methylcitrate dehydratase: prpD (BTB_c23690).
4. (Z)-But-2-ene-1,2,3-tricarboxylate <=> (2S,3R)-3-Hydroxybutane-1,2,3-tricarboxylate. (2S,3R)-3-Hydroxybutane-1,2,3-tricarboxylate <=> (Z)-But-2-ene-1,2,3-tricarboxylate + H2O (R04425, EC 4.2.1.99). Catalysed by aconitate hydratase A / 2-methylisocitrate dehydratase: citB.
5. (2S,3R)-3-Hydroxybutane-1,2,3-tricarboxylate <=> Succinate. (2S,3R)-3-Hydroxybutane-1,2,3-tricarboxylate <=> Pyruvate + Succinate (R00409, EC 4.1.3.30). Catalysed by isocitrate/methylisocitrate lyase: aceA (BTB_c11810); methylisocitrate lyase: prpB (BTB_c23700).
6. Succinate <=> Fumarate. Reaction R02164 (sdhA, sdhB, sdhC), as in step 8 of module M00009.
7. Fumarate <=> (S)-Malate. Reaction R01082 (fumA, fumC), as in step 9 of module M00009.
